# tRNA Charging (SMP0390261, PW399408)

Organism: Mitsuokella jalaludinii DSM 13811
Category: Metabolite Pathway / Metabolic
Propagated by homology from SMP0000820

## Summary
This pathway is a compilation of Escherichia coli tRNA charging reactions involving amino acids transported into the cell. The aminoacyl-tRNA synthetase is an enzyme that attaches the appropriate amino acid onto its tRNA by catalyzing the esterification of a specific cognate amino acid or its precursor to one of all its compatible cognate tRNAs to form an aminoacyl-tRNA, which plays an important role in RNA translation. 20 different Aminoacyl-tRNA synthetases can make 20 different types of aa-tRNA for each amino acid according to the genetic code. This process is called "charging" or "loading" the tRNA with amino acid. Ribosome can transfer the amino acid from tRNA to a growing peptide after the tRNA is charged.